A KEGG organism pathway
Organism: Chromobacterium sp. Rain0013 (Prokaryotes > Bacteria > Betaproteobacteria > Chromobacterium)
The steps and any description are KEGG's general ones. This genome's genes are matched to them by orthology.
Only part of this genome's gene assignments is listed here.

Reactions
* 4-Methylcatechol => 3-Methyl-cis,cis-hexadienedioate. 4-Methylcatechol + Oxygen <=> 3-Methyl-cis,cis-hexadienedioate (R05299, EC 1.13.11.1). Catalysed by catechol 1,2-dioxygenase: catA (DXT74_14700).

Name of this pathway: Toluene degradation - Chromobacterium sp. Rain0013
KEGG pathway chru00623
Class: Metabolism > Xenobiotics biodegradation and metabolism
